No description (dengxiao01/model_contorl): Nucleotides
Organism: Schizosaccharomyces pombe 972h-
3 reactions and 3 genes.
The model file names no subsystems; reactions are grouped by the subsystem or pathway that their identifiers have in BiGG, VMH, KEGG or MetaCyc, so a group may be only a fragment of its pathway.

reaction | equation | compartment | EC | gene rule | PMID
mnxr188820 | adenosine 5'-phosphosulfate + diphosphate <-> H(+) + ATP + sulfate | generic compartment 1 | 2.7.7.4 | sua1;asp1;met3;SPBC27.08c;SPBC28F2.01c | -
mnxr190279 | IMP + NH4(+) <-> H(+) + AMP + H2O | generic compartment 1 | 3.5.4.17, 3.5.4.6 | ada1;SPBC106.04 | -
mnxr97809 | diphosphate + H(+) + dTMP <-> dTTP + H2O | generic compartment 1 | 3.6.1.-, 3.6.1.19, 3.6.1.23, 3.6.1.55, 3.6.1.8, 3.6.1.9 | ifs1 | -

Genes: sua1;asp1;met3;SPBC27.08c;SPBC28F2.01c, ada1;SPBC106.04, ifs1